Riboflavin metabolism in Streptococcus anginosus
Subsystem of 1328.24 (emmamglass/PATHGENN), a genome-scale metabolic model of Streptococcus anginosus. It holds 4 reactions and 17 genes.
The model file names no subsystems; reactions are grouped by the subsystem or pathway that their identifiers have in BiGG, VMH, KEGG or MetaCyc, so a group may be only a fragment of its pathway.
The model names genes by KEGG entries, such as jda:BW727_101318. These are probably homologs, not this organism's own genes.

reaction | equation | compartment | EC | gene rule | PMID
rxn31834_c: 5-amino-6-(5-phosphoribitylamino)uracil phosphatase | H2O + 5-Amino-6--5-phosphoribitylaminouracil => 4--1-D-Ribitylamino-5-aminouracil + Phosphate | cytosol | 3.1.3.-, 3.1.3.104 | jda:BW727_101318 or sans:DK43_08665 or bsia:CWD84_02565 or vil:CFK37_10160 or bmd:BMD_1929 or bmq:BMQ_1974 or bay:RBAM_004270 or ssah:HSISS4_00894 or erm:EYR00_04730 or bacq:DOE78_13135 or hmn:HM131_02740 or bths:CNY62_08055 or bson:S101395_04515 or paen:P40081_31730 | -
rxn38689_c: Fmn Hydrolase | FMN + H2O => Riboflavin + Phosphate + H+ | cytosol | 3.1.3.-, 3.1.3.102, 3.1.3.2 | jda:BW727_101318 or ssah:HSISS4_00894 or erm:EYR00_04730 or bths:CNY62_08055 | -
rxn32424_c: ATP:riboflavin 5'-phosphotransferase | ATP + Riboflavin <=> ADP + FMN | cytosol | 2.7.1.26 | sans:DK43_04485 or sbr:SY1_23010 or clo:HMPREF0868_0253 | -
rxn33129_c: ATP:FMN adenylyltransferase | ATP + FMN => FAD + PPi | cytosol | 2.7.7.2 | sans:DK43_04485 or sbr:SY1_23010 or clo:HMPREF0868_0253 | -

Genes: jda:BW727_101318, sans:DK43_08665, bsia:CWD84_02565, vil:CFK37_10160, bmd:BMD_1929, bmq:BMQ_1974, bay:RBAM_004270, ssah:HSISS4_00894, erm:EYR00_04730, bacq:DOE78_13135, hmn:HM131_02740, bths:CNY62_08055, bson:S101395_04515, paen:P40081_31730, sans:DK43_04485, sbr:SY1_23010, clo:HMPREF0868_0253